# Polyketide sugar unit biosynthesis - Yersinia enterocolitica subsp. enterocolitica 8081 (serotype 0:8)
KEGG pathway yen00523
Organism: Yersinia enterocolitica subsp. enterocolitica 8081 (serotype 0:8) (Prokaryotes > Bacteria > Enterobacteria > Yersinia)
Derived from the reference map by orthology, which does not show that the pathway is active here.
Class: Metabolism > Metabolism of terpenoids and polyketides

[dTDP-L-Rha biosynthesis, Glc-1P => dTDP-L-Rha (module M00793, partly present)]
Step 1: D-Glucose 1-phosphate => dTDP-glucose. dTTP + D-Glucose 1-phosphate <=> Diphosphate + dTDP-glucose (R02328, EC 2.7.7.24). Catalysed by glucose-1-phosphate thymidylyltransferase: rffH (YE0174).
Step 2: dTDP-glucose => dTDP-4-oxo-6-deoxy-D-glucose. dTDP-glucose <=> dTDP-4-oxo-6-deoxy-D-glucose + H2O (R06513, EC 4.2.1.46). Catalysed by dTDP-glucose 4,6-dehydratase: rffG (YE0173).
Step 3: dTDP-4-oxo-6-deoxy-D-glucose <=> dTDP-4-dehydro-beta-L-rhamnose (R06514, EC 5.1.3.13). Catalysed by dTDP-4-dehydrorhamnose 3,5-epimerase: wbcA (YE3085).
Step 4: dTDP-4-dehydro-beta-L-rhamnose => dTDP-L-rhamnose. Reaction R02777. No gene is listed for this step.
